One subsystem of EMBL GEMs Campylobacter gracilis ATCC 33236, a genome-scale metabolic model of Campylobacter gracilis ATCC 33236: 9 reactions and 10 genes.
The model file names no subsystems; reactions are grouped by the subsystem or pathway that their identifiers have in BiGG, VMH, KEGG or MetaCyc, so a group may be only a fragment of its pathway.

- Acetyl-CoA + ATP + Bicarbonate → ADP + H+ + Malonyl-CoA + Phosphate in the cytosol. Acetyl-CoA carboxylase (EC 6.4.1.2), encoded by WP_005871517.1 and WP_005871518.1 and WP_005872426.1 and WP_005873348.1.
- Acyl carrier protein + Malonyl-CoA ⇌ CoA + Malonyl-[acyl-carrier protein] in the cytosol. Malonyl-CoA-ACP transacylase (EC 2.3.1.86), encoded by WP_040303356.1.
- Acetoacetyl-ACP + 17 H+ + 5 Malonyl-[acyl-carrier protein] + 12 NADPH → 5 Acyl carrier protein + 5 CO2 + 6 H2O + Myristoyl-ACP (n-C14:0ACP) + 12 NADP+ in the cytosol. Fatty acid biosynthesis (n-C14:0), encoded by WP_005869824.1 and WP_005873304.1 and WP_005873349.1 and WP_040304505.1.
- Acyl carrier protein + Acetyl-CoA ⇌ Acetyl-ACP + CoA in the cytosol. Acetyl-CoA ACP transacylase (EC 2.3.1.86), encoded by WP_005871252.1.
- Acetyl-ACP + H+ + Malonyl-[acyl-carrier protein] → Acyl carrier protein + Acetoacetyl-ACP + CO2 in the cytosol. Beta-ketoacyl-ACP synthase (EC 2.3.1.86), encoded by WP_005871252.1 or WP_005873349.1.
- Acetoacetyl-ACP + 20 H+ + 6 Malonyl-[acyl-carrier protein] + 14 NADPH → 6 Acyl carrier protein + 6 CO2 + 7 H2O + 14 NADP+ + Palmitoyl-ACP (n-C16:0ACP) in the cytosol. Fatty acid biosynthesis (n-C16:0), encoded by WP_005869824.1 and WP_005873304.1 and WP_005873349.1 and WP_040304505.1.
- Acetoacetyl-ACP + 22 H+ + 7 Malonyl-[acyl-carrier protein] + 15 NADPH → 7 Acyl carrier protein + 7 CO2 + 8 H2O + 15 NADP+ + Cis-octadec-11-enoyl-[acyl-carrier protein] (n-C18:1) in the cytosol. Fatty acid biosynthesis (n-C18:1), encoded by WP_005869824.1 and WP_005873304.1 and WP_005873349.1 and WP_040304505.1.
- Acetyl-CoA + H+ + Malonyl-[acyl-carrier protein] → Acetoacetyl-ACP + CO2 + CoA in the cytosol. Beta-ketoacyl-ACP synthase (2) (EC 2.3.1.180), encoded by WP_005871252.1.
- H+ + Malonyl-[acyl-carrier protein] → Acetyl-ACP + CO2 in the cytosol. Malonyl-ACP decarboxylase (EC 4.1.1.87), encoded by WP_005871252.1.

Genes: WP_005871517.1, WP_005871518.1, WP_005872426.1, WP_005873348.1, WP_005871252.1, WP_005869824.1, WP_005873304.1, WP_005873349.1, WP_040304505.1, WP_040303356.1

Subsystem: Membrane Lipid Metabolism